Tyrosine metabolism - Bacillus sp. SDLI1
KEGG pathway bacs00350
Organism: Bacillus sp. SDLI1 (Prokaryotes > Bacteria > Bacilli > Bacillus)
Derived from the reference map by orthology, which does not show that the pathway is active here.
Class: Metabolism > Amino acid metabolism

[Reactions]
- L-Tyrosine <=> 3-(4-Hydroxyphenyl)pyruvate. L-Tyrosine + 2-Oxoglutarate <=> 3-(4-Hydroxyphenyl)pyruvate + L-Glutamate (R00734, EC 2.6.1.1, 2.6.1.9). Catalysed by aspartate aminotransferase: AUL54_19555; histidinol-phosphate aminotransferase: AUL54_19430; aspartate aminotransferase: AUL54_05700.
- 4-Hydroxyphenylacetate => 3,4-Dihydroxyphenylacetate. 4-Hydroxyphenylacetate + Oxygen + NADH + H+ <=> 3,4-Dihydroxyphenylacetate + NAD+ + H2O (R02698, EC 1.14.14.9). Catalysed by 4-hydroxyphenylacetate 3-monooxygenase: AUL54_09490.
- Succinate semialdehyde => Succinate. Succinate semialdehyde + NAD+ + H2O <=> Succinate + NADH + H+ (R00713, EC 1.2.1.16). Catalysed by succinate-semialdehyde dehydrogenase / glutarate-semialdehyde dehydrogenase: gabD (AUL54_08770).
- Succinate semialdehyde => Succinate. Succinate semialdehyde + NADP+ + H2O <=> Succinate + NADPH + H+ (R00714, EC 1.2.1.16, 1.2.1.79). Catalysed by succinate-semialdehyde dehydrogenase / glutarate-semialdehyde dehydrogenase: gabD.
- 3-Hydroxyphenylacetate => 3,4-Dihydroxyphenylacetate. 3-Hydroxyphenylacetate + Oxygen + NADH + H+ <=> 3,4-Dihydroxyphenylacetate + NAD+ + H2O (R03299, EC 1.14.14.9). Catalysed by 4-hydroxyphenylacetate 3-monooxygenase: AUL54_09490.
- 3,4-Dihydroxyphenylethyleneglycol <=> 3,4-Dihydroxymandelaldehyde. 3,4-Dihydroxyphenylethyleneglycol + NAD+ <=> 3,4-Dihydroxymandelaldehyde + NADH + H+ (R04880, EC 1.1.1.1). Catalysed by S-(hydroxymethyl)glutathione dehydrogenase / alcohol dehydrogenase: AUL54_07870, AUL54_09045; alcohol dehydrogenase, propanol-preferring: adhP (AUL54_01780).
